One subsystem of SRR9274988.asm1 (Gibbons-Lab/2021_microbiome_course_data), a genome-scale metabolic model of an organism or community that the file does not name: 3 reactions and 4 genes.
The model file names no subsystems; reactions are grouped by the subsystem or pathway that their identifiers have in BiGG, VMH, KEGG or MetaCyc, so a group may be only a fragment of its pathway.

reaction | equation | compartment | EC | gene rule | PMID
L-aminoadipate-semialdehyde dehydrogenase (NADH) | L 2 Aminoadipate 6 semialdehyde + H2O + NAD+ => L 2 Aminoadipate + 2 H+ + NADH | cytosol | 1.2.1.31 | - | -
2 aminoadipate transaminase | 2 Oxoadipate + L-Glutamate <=> L 2 Aminoadipate + 2-Oxoglutarate | cytosol | 2.6.1.39 | k141_16_13 or k141_18_16 or k141_77_67 | -
Glutaryl-CoA synthetase | ATP + CoA + Glutarate => ADP + Glutaryl-CoA mitochondria + Phosphate | cytosol | 6.2.1.6 | k141_53_6 | -

Subsystem: Lysine metabolism